Transport, Inner Membrane in Shewanella pealeana ATCC 700345
Subsystem of KBase model GCF_000018285.1, a genome-scale metabolic model of Shewanella pealeana ATCC 700345. It holds 24 reactions and 32 genes.
The model file names no subsystems; reactions are grouped by the subsystem or pathway that their identifiers have in BiGG, VMH, KEGG or MetaCyc, so a group may be only a fragment of its pathway.

1. Cob(1)alamin transport via ABC system (rxn10147_c0), EC 3.6.3.33
   H2O [cytosol] + ATP [cytosol] + Cbl [extracellular space] -> ADP [cytosol] + Phosphate [cytosol] + H+ [cytosol] + Cbl [cytosol]
   Genes: SPEA_RS18555 and SPEA_RS16945 and SPEA_RS18560 and SPEA_RS05950 and SPEA_RS17780 and SPEA_RS17825 and SPEA_RS18565

2. D-glucosamine transport via PEP:Pyr PTS (rxn05569_c0)
   Phosphoenolpyruvate [cytosol] + GLUM [extracellular space] <-> Pyruvate [cytosol] + D-Glucosamine phosphate [cytosol]
   Genes: SPEA_RS10455

3. D-fructose transport via PEP:Pyr PTS (rxn05560_c0)
   Phosphoenolpyruvate [cytosol] + D-Fructose [extracellular space] <-> Pyruvate [cytosol] + D-fructose-1-phosphate [cytosol]
   Genes: SPEA_RS10455

4. mannitol transport via PEP:Pyr PTS (rxn05617_c0)
   Phosphoenolpyruvate [cytosol] + D-Mannitol [extracellular space] <-> Pyruvate [cytosol] + D-mannitol-1-phosphate [cytosol]
   Genes: SPEA_RS10455

5. maltose transport via PEP:Pyr PTS (rxn05607_c0)
   Phosphoenolpyruvate [cytosol] + Maltose [extracellular space] <-> Pyruvate [cytosol] + maltose-6-phosphate [cytosol]
   Genes: SPEA_RS10455

6. sucrose transport via PEP:Pyr PTS (rxn05655_c0)
   Phosphoenolpyruvate [cytosol] + Sucrose [extracellular space] <-> Pyruvate [cytosol] + 6-Phosphosucrose [cytosol]
   Genes: SPEA_RS10455

7. Galactitol transport via PEP:Pyr PTS (rxn05567_c0)
   Phosphoenolpyruvate [cytosol] + Dulcose [extracellular space] <-> Pyruvate [cytosol] + Galactitol 1-phosphate [cytosol]
   Genes: SPEA_RS10455

8. N-Acetyl-D-glucosamine transport via PEP:Pyr PTS (rxn05485_c0)
   Phosphoenolpyruvate [cytosol] + N-Acetyl-D-glucosamine [extracellular space] <-> Pyruvate [cytosol] + N-Acetyl-D-glucosamine 6-phosphate [cytosol]
   Genes: SPEA_RS10455

9. arbutin transport via PEP:Pyr PTS (rxn05501_c0)
   Phosphoenolpyruvate [cytosol] + Ursin [extracellular space] <-> Pyruvate [cytosol] + Arbutin-6P [cytosol]
   Genes: SPEA_RS10455

10. D-sorbitol transport via PEP:Pyr PTS (rxn10184_c0)
   Phosphoenolpyruvate [cytosol] + Sorbitol [extracellular space] <-> Pyruvate [cytosol] + Sorbitol 6-phosphate [cytosol]
   Genes: SPEA_RS10455

11. D-mannose transport via PEP:Pyr PTS (rxn05610_c0)
   Phosphoenolpyruvate [cytosol] + D-Mannose [extracellular space] <-> Pyruvate [cytosol] + D-mannose-6-phosphate [cytosol]
   Genes: SPEA_RS10455

12. D-glucose transport via PEP:Pyr PTS (rxn05226_c0)
   D-Glucose [extracellular space] + Phosphoenolpyruvate [cytosol] <-> Pyruvate [cytosol] + D-glucose-6-phosphate [cytosol]
   Genes: SPEA_RS10450 or (SPEA_RS10455 and SPEA_RS10450)

13. trehalose transport via PEP:Pyr PTS (rxn02005_c0)
   Phosphoenolpyruvate [cytosol] + TRHL [extracellular space] <-> Pyruvate [cytosol] + Trehalose 6-phosphate [cytosol]
   Genes: SPEA_RS10455

14. Na+/glutamate symport (rxn05298_c0)
   L-Glutamate [extracellular space] + Na+ [extracellular space] <-> L-Glutamate [cytosol] + Na+ [cytosol]
   Genes: (SPEA_RS04080 and SPEA_RS06345) or SPEA_RS06965 or (SPEA_RS00630 and SPEA_RS17170 and SPEA_RS15555 and SPEA_RS15560 and SPEA_RS03790)

15. arginine/ornithine antiporter (rxn10131_c0)
   L-Arginine [extracellular space] + Ornithine [cytosol] <-> L-Arginine [cytosol] + Ornithine [extracellular space]
   Genes: SPEA_RS01905

16. spermidine transport via ABC system (rxn05175_c0), EC 3.6.3.31
   H2O [cytosol] + ATP [cytosol] + Spermidine [extracellular space] -> ADP [cytosol] + Phosphate [cytosol] + H+ [cytosol] + Spermidine [cytosol]
   Genes: SPEA_RS04950 and SPEA_RS04960 and SPEA_RS04955

17. Pantothenate sodium symporter (rxn10180_c0)
   PAN [extracellular space] + Na+ [extracellular space] <-> PAN [cytosol] + Na+ [cytosol]
   Genes: SPEA_RS08815

18. putrescine transport via ABC system (rxn05163_c0), EC 3.6.3.31
   H2O [cytosol] + ATP [cytosol] + Putrescine [extracellular space] -> ADP [cytosol] + Phosphate [cytosol] + H+ [cytosol] + Putrescine [cytosol]
   Genes: SPEA_RS04950 and SPEA_RS04960 and SPEA_RS04955

19. Glycine betaine transport via ABC system (rxn05181_c0), EC 3.A.1.12.-
   H2O [cytosol] + ATP [cytosol] + BET [extracellular space] -> ADP [cytosol] + Phosphate [cytosol] + H+ [cytosol] + BET [cytosol]
   Genes: SPEA_RS01400 or SPEA_RS01410

20. formate transport in via proton symport (rxn05559_c0)
   Formate [extracellular space] + H+ [extracellular space] <-> Formate [cytosol] + H+ [cytosol]
   Genes: SPEA_RS08805

21. nonpolar-amino-acid-transporting ATPase (rxn05165_c0), EC 3.6.3.22
   H2O [cytosol] + ATP [cytosol] + L-Proline [extracellular space] -> ADP [cytosol] + Phosphate [cytosol] + H+ [cytosol] + L-Proline [cytosol]
   Genes: SPEA_RS01400 or SPEA_RS01410

22. monosaccharide-transporting ATPase (rxn05160_c0), EC 3.6.3.17
   H2O [cytosol] + ATP [cytosol] + D-Ribose [extracellular space] -> ADP [cytosol] + Phosphate [cytosol] + H+ [cytosol] + D-Ribose [cytosol]
   Genes: SPEA_RS12030 and SPEA_RS02745 and SPEA_RS02730 and SPEA_RS02735 and SPEA_RS12035 and SPEA_RS02740

23. ATP phosphohydrolase (polar-amino-acid-importing) (rxn05155_c0), EC 3.6.3.21, 7.4.2.1
   H2O [cytosol] + ATP [cytosol] + L-Glutamine [extracellular space] -> ADP [cytosol] + Phosphate [cytosol] + L-Glutamine [cytosol] + H+ [cytosol]
   Genes: SPEA_RS17890

24. manganese transport in via proton symport (rxn05618_c0), EC 2.A.55.-.-
   Mn2+ [extracellular space] + H+ [extracellular space] -> Mn2+ [cytosol] + H+ [cytosol]